EMBL GEMs Bacteroides caccae ATCC 43185: Pyrimidine metabolism
Organism: Bacteroides caccae ATCC 43185
3 reactions and 3 genes.
The model file names no subsystems; reactions are grouped by the subsystem or pathway that their identifiers have in BiGG, VMH, KEGG or MetaCyc, so a group may be only a fragment of its pathway.

1. DCMP deaminase, EC 3.5.4.12
   DCMP + H+ + H2O <-> DUMP + Ammonium  (cytosol)
   Genes: WP_005677371.1

2. ITP:cytidine 5'-phosphotransferase, EC 2.7.1.48
   Cytidine + ITP -> CMP + H+ + IDP  (cytosol)
   Genes: WP_032838031.1

3. Uridine kinase (ITP:Uridine), EC 2.7.1.48
   ITP + Uridine -> H+ + IDP + UMP  (cytosol)
   Genes: WP_005675548.1 or WP_032838031.1

Genes: WP_005677371.1, WP_032838031.1, WP_005675548.1